Organism: Rattus norvegicus
Category: Metabolic

Summary:
A triglyceride (TG, triacylglycerol, TAG, or triacylglyceride) is an ester derived from glycerol and three fatty acids. Triglycerides are the main constituents of body fat in humans and other animals, as well as vegetable fat. They are also present in the blood to enable the bidirectional transference of adipose fat and blood glucose from the liver, and are a major component of human skin oils (Wikipedia). De novo biosynthesis of triglycerides is also known as the phosphatidic acid pathway, and it is mainly associated with the liver and adipose tissue. All membrane-localized enzymes are coloured dark green in the image. First, dihydroxyacetone phosphate (or glycerone phosphate) from glycolysis is used by the cytosolic enzyme glycerol-3-phosphate dehydrogenase [NAD(+)] to synthesize sn-glycerol 3-phosphate. Second, the mitochondrial outer membrane enzyme glycerol-3-phosphate acyltransferase esterifies an acyl-group to the sn-1 position of sn-glycerol 3-phosphate to form 1-acyl-sn-glycerol 3-phosphate (lysophosphatidic acid or LPA). The next three steps are localized to the endoplasmic reticulum membrane. The enzyme 1-acyl-sn-glycerol-3-phosphate acyltransferase converts LPA into phosphatidic acid (1,2-diacyl-sn-glycerol 3-phosphate) by esterifying an acyl-group to the sn-2 position of the glycerol backbone. Next, magnesium-dependent phosphatidate phosphatase catalyzes the conversion of phosphatidic acid into diacylglycerol. Last, the enzyme diacylglycerol O-acyltransferase synthesizes triacylglycerol from diacylglycerol and a fatty acyl-CoA.

Proteins:
Glycerol-3-phosphate dehydrogenase [NAD(+)] (Gpd1l, D3ZAP9); Glycerol-3-phosphate acyltransferase 2, mitochondrial (Gpat2, D3ZI76); 1-acylglycerol-3-phosphate O-acyltransferase 1; Lipin 2; Diacylglycerol O-acyltransferase 1 (Dgat1, Q9ERM3)

Metabolites:
Clupanodonoyl-CoA; Coenzyme A; DG(18:1(11Z)/22:5(7Z,10Z,13Z,16Z,19Z)/0:0); Dihydroxyacetone phosphate; Glycerol 3-phosphate; Hydrogen Ion; LPA(18:1(11Z)/0:0); NAD; NADH; PA(18:1(11Z)/22:5(7Z,10Z,13Z,16Z,19Z)); Phosphate; TG(18:1(11Z)/22:5(7Z,10Z,13Z,16Z,19Z)/22:5(7Z,10Z,13Z,16Z,19Z)); Water; cis-Vaccenoyl-CoA

Reactions and transport:
1. NADH + Dihydroxyacetone phosphate + Hydrogen Ion => NAD + Glycerol 3-phosphate; enzyme: Glycerol-3-phosphate dehydrogenase [NAD(+)], cytoplasmic (Gpd1l)
2. Glycerol 3-phosphate + cis-Vaccenoyl-CoA => Coenzyme A + LPA(18:1(11Z)/0:0); enzyme: Glycerol-3-phosphate acyltransferase 2, mitochondrial (Gpat2)
3. Transport: LPA(18:1(11Z)/0:0) [Mitochondrial Outer Membrane] => LPA(18:1(11Z)/0:0) [Endoplasmic Reticulum Membrane]
4. Clupanodonoyl-CoA + LPA(18:1(11Z)/0:0) => Coenzyme A + PA(18:1(11Z)/22:5(7Z,10Z,13Z,16Z,19Z)); enzyme: 1-acylglycerol-3-phosphate O-acyltransferase 1
5. Water + PA(18:1(11Z)/22:5(7Z,10Z,13Z,16Z,19Z)) => DG(18:1(11Z)/22:5(7Z,10Z,13Z,16Z,19Z)/0:0) + Phosphate; enzyme: Lipin 2
6. Clupanodonoyl-CoA + DG(18:1(11Z)/22:5(7Z,10Z,13Z,16Z,19Z)/0:0) => Coenzyme A + TG(18:1(11Z)/22:5(7Z,10Z,13Z,16Z,19Z)/22:5(7Z,10Z,13Z,16Z,19Z)); enzyme: Diacylglycerol O-acyltransferase (Dgat1)

Linked pathways:
Glycolysis via Dihydroxyacetone phosphate

Pathway: De Novo Triacylglycerol Biosynthesis TG(18:1(11Z)/22:5(7Z,10Z,13Z,16Z,19Z)/22:5(7Z,10Z,13Z,16Z,19Z)) (SMP0090387, PW091407)